Reactions with no subsystem in an organism or community that the file does not name (part 1 of 2)
Subsystem of P3_F8 (Mvgnu/glyclact), a genome-scale metabolic model of an organism or community that the file does not name. It holds 422 reactions and 14 genes.

- Decanoyl-CoA (n-C10:0CoA) + NAD+ → Trans-Dec-2-enoyl-CoA + H+ + NADH in the cytosol. Acyl-CoA dehydrogenase (decanoyl-CoA) (EC 1.3.99.3), encoded by PALJNNCD_01501. MetaNetX MNXR95311.
- Dodecanoyl-CoA (n-C12:0CoA) + NAD+ → Trans-Dodec-2-enoyl-CoA + H+ + NADH in the cytosol. Acyl-CoA dehydrogenase (dodecanoyl-CoA), encoded by PALJNNCD_01501. Rhea 45408, 45409; MetaNetX MNXR95313.
- 3'-Phosphoadenylylselenate + Reduced thioredoxin → 2 H+ + Adenosine 3',5'-bisphosphate + Selenite + Oxidized thioredoxin in the cytosol. Phosphoadenylyl selenate reductase  thioredoxin, encoded by PALJNNCD_00623.
- AMP + H2O → IMP + Ammonia in the cytosol. AMP deaminase, encoded by PALJNNCD_00500.
- 2 Hydrogen peroxide → 2 H2O + O2 in the periplasm. Catalase  periplasm, encoded by PALJNNCD_00021.
- ATP + Ammonia + UTP → ADP + CTP + H+ + Phosphate in the cytosol. CTP synthase (NH3), encoded by PALJNNCD_01731.
- 0.000223 10-Formyltetrahydrofolate + 0.513689 L-Alanine + 0.000223 S-Adenosyl-L-methionine + 0.295792 L-Arginine + 0.241055 L-Asparagine + 0.241055 L-Aspartate + 54.1248 ATP + 0.005205 Calcium + 0.005205 Chloride + 0.000576 CoA + 0.0001 Co2+ + 0.133508 CTP + 0.000709 Copper + 0.09158 L-Cysteine + 0.026166 DATP + 0.027017 DCTP + 0.027017 DGTP + 0.026166 DTTP + 0.000223 FAD + 0.006715 Fe2+ + 0.007808 Iron (Fe3+) + 0.26316 L-Glutamine + 0.26316 L-Glutamate + 0.612638 Glycine + 0.215096 GTP + 48.6015 H2O + 0.094738 L-Histidine + 0.290529 L-Isoleucine + 0.195193 Potassium + 0.450531 L-Leucine + 0.343161 L-Lysine + 0.153686 L-Methionine + 0.008675 Magnesium + 0.000223 5,10-Methylenetetrahydrofolate + 0.000691 Manganese + 0.0001 Menaquinol 8 + 0.001831 NAD+ + 0.000447 NADP+ + 0.185265 L-Phenylalanine + 0.221055 L-Proline + 0.000223 Pyridoxal 5'-phosphate + 0.000223 Riboflavin C17H20N4O6 + 0.215792 L-Serine + 0.004338 Sulfate + 0.000223 5,6,7,8-Tetrahydrofolate + 0.000223 Thiamine diphosphate + 0.253687 L-Threonine + 0.056843 L-Tryptophan + 0.137896 L-Tyrosine + 0.1 Undecaprenyl-diphospho-N-acetylmuramoyl-(N-acetylglucosamine)-L-ala-D-glu-meso-2,6-diaminopimeloyl-D-ala-D-ala + 0.144104 UTP + 0.423162 L-Valine + 0.000341 Zinc → 53.95 ADP + 53.95 H+ + 53.9457 Phosphate + 0.773903 Diphosphate in the cytosol. Biomass reaction, no gene assigned.
- Flavodoxin (oxidized) - obsolete + H+ + NADPH → Flavodoxin (reduced) - obsolete + NADP+ in the cytosol. Flavodoxin reductase (NADPH) (EC 1.19.1.1), encoded by PALJNNCD_01154 or PALJNNCD_01277 or (PALJNNCD_01154 and PALJNNCD_03651) or (PALJNNCD_01277 and PALJNNCD_03651). KEGG R11485; MetaNetX MNXR99598.
- Fumarate + H+ + NADH → NAD+ + Succinate in the cytosol. Fumarate reductase NADH, encoded by PALJNNCD_01165.
- Glutaredoxin (oxidized) + 2 Reduced glutathione → Glutaredoxin (reduced) + Oxidized glutathione in the cytosol. Glutaredoxin reductase (EC 1.8.4.2), encoded by PALJNNCD_00364 or PALJNNCD_02693 or PALJNNCD_03358 or PALJNNCD_03664. MetaNetX MNXR100431.
- ATP + CoA + Phenylacetic acid → AMP + Phenylacetyl-CoA + Diphosphate in the cytosol. Phenylacetate---CoA ligase, no gene assigned.
- O2 + L-Phenylalanine → CO2 + H2O + 2 Phenylacetamide in the cytosol. L-phenylalanine oxidoreductase (decarboxylating), no gene assigned.
- H2O + Phosphonate → Hydrogen + Phosphate in the periplasm. Phosphonate hydrogenase (periplasm), encoded by PALJNNCD_00123. Rhea 29451, 29452; MetaNetX MNXR103149.
- (R)-Propane-1,2-diol ⇌ in the extracellular space. (R)-Propane-1,2-diol exchange, no gene assigned.
- (S)-Propane-1,2-diol ⇌ in the extracellular space. (S)-Propane-1,2-diol exchange, no gene assigned.
- 1,4-alpha-D-glucan ⇌ in the extracellular space. 1,4-alpha-D-glucan exchange (EC 2.4.1.161), no gene assigned.
- 1,5-Diaminopentane ⇌ in the extracellular space. 1,5-Diaminopentane exchange, no gene assigned.
- 2',3'-Cyclic AMP ⇌ in the extracellular space. 2',3'-Cyclic AMP exchange, no gene assigned.
- 2',3'-Cyclic CMP ⇌ in the extracellular space. 2',3'-Cyclic CMP exchange, no gene assigned.
- 2',3'-Cyclic GMP ⇌ in the extracellular space. 2',3'-Cyclic GMP exchange, no gene assigned.
- 2',3'-Cyclic UMP ⇌ in the extracellular space. 2',3'-Cyclic UMP exchange, no gene assigned.
- 2,3-diaminopropionate ⇌ in the extracellular space. 2,3-diaminopropionate exchange, no gene assigned.
- 2,5-diketo-D-gluconate ⇌ in the extracellular space. 2 5 diketo D gluconate exchange, no gene assigned.
- Meso-2,6-Diaminoheptanedioate ⇌ in the extracellular space. Meso-2,6-Diaminoheptanedioate exchange, no gene assigned.
- 2-Aminoethylphosphonate ⇌ in the extracellular space. EX_2ameph_e, no gene assigned.
- 2-Dehydro-3-deoxy-D-gluconate ⇌ in the extracellular space. 2-Dehydro-3-deoxy-D-gluconate exchange, no gene assigned.
- 2-Dehydro-D-gluconate ⇌ in the extracellular space. EX 2dhglcn LPAREN e RPAREN, no gene assigned.
- 2 Hydroxymethyl phenol ⇌ in the extracellular space. 2  Hydroxymethyl phenol exchange, no gene assigned.
- N 2 methyl 3 5 dinitrophenyl 4 methyl 3 5 dinitroaniline ⇌ in the extracellular space. N  2 methyl 3 5 dinitrophenyl  4 methyl 3 5 dinitroaniline exchange, no gene assigned.
- 2-Oxobutanoate ⇌ in the extracellular space. 2-Oxobutanoate exchange, no gene assigned.
- D-Glycerate 2-phosphate ⇌ in the extracellular space. D Glycerate 2 phosphate exchange, no gene assigned.
- 2-Phosphoglycolate ⇌ in the extracellular space. 2 Phosphoglycolate exchange, no gene assigned.
- 3,4-Dihydroxybenzoate ⇌ in the extracellular space. EX 34dhbz LPAREN e RPAREN, no gene assigned.
- 3,4-Dihydroxyphenylacetaldehyde ⇌ in the extracellular space. 3,4-Dihydroxyphenylacetaldehyde exchange, no gene assigned.
- N N bis 3 5 dinitrotolyl amine ⇌ in the extracellular space. N N bis 3 5 dinitrotolyl  amine exchange, no gene assigned.
- 3 AMP ⇌ in the extracellular space. 3'-AMP exchange, no gene assigned.
- 3 CMP ⇌ in the extracellular space. 3'-cmp exchange, no gene assigned.
- Guanosine 3 phosphate ⇌ in the extracellular space. 3'-GMP exchange, no gene assigned.
- 3-hydroxycinnamic acid ⇌ in the extracellular space. 3-hydroxycinnamic acid exchange, no gene assigned.
- 3 Hydroxyphenylacetic acid C8H8O3 ⇌ in the extracellular space. 3 hydroxy phenylacetic acid exhcnage, no gene assigned.
- 3-(3-hydroxy-phenyl)propionate ⇌ in the extracellular space. 3-(3-hydroxy-phenyl)propionate exchange, no gene assigned.
- 3-Methylbutanoic acid ⇌ in the extracellular space. 3-Methylbutanoic acid exchange, no gene assigned.
- 3-Phospho-D-glycerate ⇌ in the extracellular space. 3 Phospho D glycerate exchange, no gene assigned.
- 3 UMP ⇌ in the extracellular space. 3'-UMP exchange, no gene assigned.
- 4-Aminobutanoate ⇌ in the extracellular space. 4-Aminobutanoate exchange, no gene assigned.
- 4-aminobenzoyl-glutamate ⇌ in the extracellular space. 4-aminobenzoyl-glutamate exchange, no gene assigned.
- 4-Amino-5-hydroxymethyl-2-methylpyrimidine ⇌ in the extracellular space. 4-Amino-5-hydroxymethyl-2-methylpyrimidin e exchange, no gene assigned.
- 4-Hydroxy-benzyl alcohol ⇌ in the extracellular space. 4-Hydroxy-benzyl alcohol exchange, no gene assigned.
- 4-Hydroxybenzaldehyde ⇌ in the extracellular space. 4-Hydroxybenzaldehyde exchange, no gene assigned.
- 4-Hydroxybenzoate ⇌ in the extracellular space. EX 4hbz LPAREN e RPAREN, no gene assigned.
- 4 Hydroxyphenylacetic acid C8H8O3 ⇌ in the extracellular space. 4 hydroxy phenylacetic acid exhcnage, no gene assigned.
- 4-Hydroxyphenylacetaldehyde ⇌ in the extracellular space. 4-Hydroxyphenylacetaldehyde exchange, no gene assigned.
- 4-Hydroxyphenylacetate ⇌ in the extracellular space. 4 hydroxyphenylacetate exchange, no gene assigned.
- 4-Hydroxy-L-threonine ⇌ in the extracellular space. 4-Hydroxy-L-threonine Exchange, no gene assigned.
- 5-Dehydro-D-gluconate ⇌ in the extracellular space. 5-Dehydro-D-gluconate exchange, no gene assigned.
- 5-Methylthio-5-deoxy-D-ribulose 1-phosphate ⇌ in the extracellular space. EX_5mdru1p_e, no gene assigned.
- 5-Methylthio-D-ribose ⇌ in the extracellular space. 5-Methylthio-D-ribose exchange, no gene assigned.
- 6 Aminopenicillanic acid ⇌ in the extracellular space. 6 amino penicillanic acid exchange, no gene assigned.
- 6-Hydroxynicotinate ⇌ in the extracellular space. 6 Hydroxynicotinate exchange, no gene assigned.
- L-alanine-D-glutamate-meso-2,6-diaminoheptanedioate-D-alanine ⇌ in the extracellular space. L-alanine-D-glutamate-meso-2,6-diaminoheptanedioate-D-alanine exchange, no gene assigned.
- L-alanine-D-glutamate-meso-2,6-diaminoheptanedioate ⇌ in the extracellular space. L-alanine-D-glutamate-meso-2,6-diaminoheptanedioate exchange, no gene assigned.
- L-alanine-D-glutamate ⇌ in the extracellular space. L-alanine-D-glutamate exchange, no gene assigned.
- L-alanine-L-glutamate ⇌ in the extracellular space. L-alanine-L-glutamate exchange, no gene assigned.
- L-Cysteate ⇌ in the extracellular space. L-Cysteate exchange, no gene assigned.
- 4-aminobenzoate-glutamate ⇌ in the extracellular space. EX_abg4_e, no gene assigned.
- D-Arabitol ⇌ in the extracellular space. D-Arabitol exchange, no gene assigned.
- L Arabinitol ⇌ in the extracellular space. L Arabinitol exchange, no gene assigned.
- Acetate ⇌ in the extracellular space. Acetate exchange, no gene assigned.
- Acetoacetate ⇌ in the extracellular space. Acetoacetate exchange, no gene assigned.
- Acetaldehyde ⇌ in the extracellular space. Acetaldehyde exchange, no gene assigned.
- N-Acetyl-D-galactosamine 1-phosphate ⇌ in the extracellular space. N-Acetyl-D-galactosamine 1-phosphate exchange, no gene assigned.
- N-Acetyl-D-galactosamine ⇌ in the extracellular space. N-Acetyl-D-galactosamine exchange, no gene assigned.
- N-Acetyl-D-glucosamine 1-phosphate ⇌ in the extracellular space. N-Acetyl-D-glucosamine 1-phosphate exchange, no gene assigned.
- N-Acetyl-D-glucosamine ⇌ in the extracellular space. N-Acetyl-D-glucosamine exchange, no gene assigned.
- N-Acetyl-D-mannosamine ⇌ in the extracellular space. N-Acetyl-D-mannosamine exchange, no gene assigned.
- N-Acetylmuramate ⇌ in the extracellular space. N-Acetylmuramate exchange, no gene assigned.
- N-Acetylneuraminate ⇌ in the extracellular space. N-Acetylneuraminate exchange, no gene assigned.
- Cis-Aconitate ⇌ in the extracellular space. Cisaconitate exchange, no gene assigned.
- O-Acetyl-L-serine ⇌ in the extracellular space. O-Acetyl-L-serine exchange, no gene assigned.
- R Acetoin ⇌ in the extracellular space. EX actn R LPAREN e RPAREN, no gene assigned.
- Acetamide ⇌ in the extracellular space. EX ad LPAREN e RPAREN, no gene assigned.
- Adenine ⇌ in the extracellular space. Adenine exchange, no gene assigned.
- Adenosine ⇌ in the extracellular space. Adenosine exchange, no gene assigned.
- Agmatine ⇌ in the extracellular space. Agmatine exchange, no gene assigned.
- 2-Oxoglutarate ⇌ in the extracellular space. 2-Oxoglutarate exchange, no gene assigned.
- Beta-Alanine ⇌ in the extracellular space. Beta-Alanine exchange, no gene assigned.
- Ala L asp L ⇌ in the extracellular space. Ala L asp L exchange, no gene assigned.
- Ala L glu L ⇌ in the extracellular space. Ala L glu L exchange, no gene assigned.
- Ala-L-Thr-L ⇌ in the extracellular space. EX_ala_L_thr__L_e, no gene assigned.
- D-Alanine ⇌ in the extracellular space. D-Alanine exchange, no gene assigned.
- L-Alanine ⇌ in the extracellular space. L-Alanine exchange, no gene assigned.
- Ala-Gln ⇌ in the extracellular space. Ala-gln exchange, no gene assigned.
- Ala-His ⇌ in the extracellular space. Ala-His exchange, no gene assigned.
- Ala-Leu ⇌ in the extracellular space. Ala-leu exchange, no gene assigned.
- D-Alanyl-D-alanine ⇌ in the extracellular space. D-Alanyl-D-alanine exchange, no gene assigned.
- L-alanylglycine ⇌ in the extracellular space. L-alanylglycine exchange, no gene assigned.
- D-Allose ⇌ in the extracellular space. D-Allose exchange, no gene assigned.
- Allantoin ⇌ in the extracellular space. Allantoin exchange, no gene assigned.
- AMP ⇌ in the extracellular space. AMP exchange, no gene assigned.
- N-Acetyl-D-glucosamine(anhydrous)N-Acetylmuramic acid ⇌ in the extracellular space. N-Acetyl-D-glucosamine(anhydrous)N-Acetylmuramic acid exchange, no gene assigned.
- D Arabinose ⇌ in the extracellular space. D Arabinose exchange, no gene assigned.
- L-Arabinose ⇌ in the extracellular space. L-Arabinose exchange, no gene assigned.
- Arbutin ⇌ in the extracellular space. Arbutin exchange, no gene assigned.
- L-Arginine ⇌ in the extracellular space. L-Arginine exchange, no gene assigned.
- L-Ascorbate ⇌ in the extracellular space. L-Ascorbate exchange, no gene assigned.
- L-Asparagine ⇌ in the extracellular space. L-Asparagine exchange, no gene assigned.
- Arsenite ⇌ in the extracellular space. Arsenite exchange, no gene assigned.
- Arsenate ⇌ in the extracellular space. Arsenate exchange, no gene assigned.
- L-Aspartate ⇌ in the extracellular space. L-Aspartate exchange, no gene assigned.
- Beta Alaninamide ⇌ in the extracellular space. Beta Alaninamide exchange, no gene assigned.
- Biotin ⇌ in the extracellular space. Biotin exchange, no gene assigned.
- Butanol ⇌ in the extracellular space. Butanol exchange, no gene assigned.
- Butyrate (n-C4:0) ⇌ in the extracellular space. Butyrate (n-C4:0) exchange, no gene assigned.
- Butanesulfonate ⇌ in the extracellular space. Butanesulfonate exchange, no gene assigned.
- Benzoate ⇌ in the extracellular space. Benzoate exchange, no gene assigned.
- Benzaldehyde ⇌ in the extracellular space. Benzaldehyde exchange, no gene assigned.
- Benzyl alcohol ⇌ in the extracellular space. Benzyl alcohol exchange, no gene assigned.
- Calcium ⇌ in the extracellular space. Calcium exchange (EC 3.6.3.8), no gene assigned.
- L-Carnosine ⇌ in the extracellular space. Exchange reaction for carnosine, no gene assigned.
- Cellobiose ⇌ in the extracellular space. Cellobiose exchange, no gene assigned.
- Cys Gly ⇌ in the extracellular space. Cys-Gly exchange, no gene assigned.
- Choline ⇌ in the extracellular space. Choline exchange, no gene assigned.
- Choline sulfate ⇌ in the extracellular space. EX chols LPAREN e RPAREN, no gene assigned.
- N,N'-diacetylchitobiose ⇌ in the extracellular space. Chitobiose exchange, no gene assigned.
- Citrate ⇌ in the extracellular space. Citrate exchange, no gene assigned.
- L-Citrulline ⇌ in the extracellular space. L-Citrulline exchange, no gene assigned.
- Chloride ⇌ in the extracellular space. Chloride exchange, no gene assigned.
- Carboxymycobactin T (R=8 carbon, final carbon is carboxyl group) ⇌ in the extracellular space. Carboxymycobactin T  R8 carbon  final carbon is carboxyl group  exchange, no gene assigned.
- CMP ⇌ in the extracellular space. CMP exchange, no gene assigned.
- CO2 ⇌ in the extracellular space. CO2 exchange, no gene assigned.
- Carbon monoxide ⇌ in the extracellular space. EX co LPAREN e RPAREN, no gene assigned.
- Co2+ ⇌ in the extracellular space. Co2+ exchange, no gene assigned.
- L-Carnitine ⇌ in the extracellular space. L-Carnitine exchange, no gene assigned.
- Cytosine ⇌ in the extracellular space. Cytosine exchange, no gene assigned.
- Crotonobetaine ⇌ in the extracellular space. Crotonobetaine exchange, no gene assigned.
- Copper ⇌ in the extracellular space. Cu2+ exchange, no gene assigned.
- Cu+ ⇌ in the extracellular space. Cu+ exchange, no gene assigned.
- Hydrogen cyanide ⇌ in the extracellular space. Hydrogen cyanide exchange, no gene assigned.
- Cyanate ⇌ in the extracellular space. Cyanate exchange, no gene assigned.
- D-Cysteine ⇌ in the extracellular space. D-Cysteine exchange, no gene assigned.
- L-Cysteine ⇌ in the extracellular space. L-Cysteine exchange, no gene assigned.
- Cytidine ⇌ in the extracellular space. Cytidine exchange, no gene assigned.
- 2,3-dihydroxybenzoate ⇌ in the extracellular space. EX_d23hb_e, no gene assigned.
- Deoxyadenosine ⇌ in the extracellular space. Deoxyadenosine exchange, no gene assigned.
- DAMP ⇌ in the extracellular space. DAMP exchange, no gene assigned.
- Decanoate (n-C10:0) ⇌ in the extracellular space. Decanoate (n-C10:0) exchange, no gene assigned.
- DCMP ⇌ in the extracellular space. DCMP exchange, no gene assigned.
- Deoxycytidine ⇌ in the extracellular space. Deoxycytidine exchange, no gene assigned.
- Dodecanoate (n-C12:0) ⇌ in the extracellular space. Dodecanoate (n-C12:0) exchange, no gene assigned.
- DGMP ⇌ in the extracellular space. DGMP exchange, no gene assigned.
- Deoxyguanosine ⇌ in the extracellular space. Deoxyguanosine exchange, no gene assigned.
- Dihydroxyacetone ⇌ in the extracellular space. Dihydroxyacetone exchange, no gene assigned.
- DIMP C10H12N4O7P ⇌ in the extracellular space. DIMP exchange, no gene assigned.
- Deoxyinosine ⇌ in the extracellular space. Deoxyinosine exchange, no gene assigned.
- Dimethyl sulfide ⇌ in the extracellular space. Dimethyl sulfide exchange, no gene assigned.
- Dimethyl sulfone ⇌ in the extracellular space. Dimethyl sulfone exchange, no gene assigned.
- Dimethyl sulfoxide ⇌ in the extracellular space. Dimethyl sulfoxide exchange, no gene assigned.
- Dopamine ⇌ in the extracellular space. Dopamine exchange, no gene assigned.
- Deoxyribose ⇌ in the extracellular space. Deoxy D Ribose exchange, no gene assigned.
- DTMP ⇌ in the extracellular space. DTMP exchange, no gene assigned.
- DUMP ⇌ in the extracellular space. DUMP exchange, no gene assigned.
- Deoxyuridine ⇌ in the extracellular space. Deoxyuridine exchange, no gene assigned.
- Enterochelin ⇌ in the extracellular space. Enterochelin exchange, no gene assigned.
- Ethanolamine ⇌ in the extracellular space. Ethanolamine exchange, no gene assigned.
- Ethanesulfonate ⇌ in the extracellular space. Ethanesulfonate exchange, no gene assigned.
- Ethanol ⇌ in the extracellular space. Ethanol exchange, no gene assigned.
- D-Fructose 6-phosphate ⇌ in the extracellular space. D-fructose 6-phosphate exchange, no gene assigned.
- FAD ⇌ in the extracellular space. Exchange of Flavin adenine dinucleotide oxidized, no gene assigned.
- Formaldehyde ⇌ in the extracellular space. Formaldehyde exchange, no gene assigned.
- Iron(III) chelated carboxymycobactin T (R=8 carbon, final carbon is carboxyl group) ⇌ in the extracellular space. Iron III  chelated carboxymycobactin T  R8 carbon  final carbon is carboxyl group  exchange, no gene assigned.
- Fe2+ ⇌ in the extracellular space. Fe2+ exchange, no gene assigned.
- Iron (Fe3+) ⇌ in the extracellular space. Fe3+ exchange, no gene assigned.
- Fe(III)dicitrate ⇌ in the extracellular space. Fe(III)dicitrate exchange, no gene assigned.
- Ferrypyoverdine P putida KT2440 specific ⇌ in the extracellular space. Ferrypyoverdine  P putida KT2440 specific  exchange, no gene assigned.
- Fe-enterobactin ⇌ in the extracellular space. Fe-enterobactin exchange, no gene assigned.
- Generic ferrioxamine-Fe-III ⇌ in the extracellular space. Ferroxamine exchange, no gene assigned.
- Ferroxamine minus Fe(3) ⇌ in the extracellular space. Ferroxamine minus Fe(3) exchange, no gene assigned.
- FMN C17H19N4O9P ⇌ in the extracellular space. FMN exchange, no gene assigned.
- Folate ⇌ in the extracellular space. EX fol LPAREN e RPAREN, no gene assigned.
- Formate ⇌ in the extracellular space. Formate exchange, no gene assigned.
- Formamide ⇌ in the extracellular space. Formamide exchange, no gene assigned.
- D-Fructose ⇌ in the extracellular space. D-Fructose exchange, no gene assigned.
- Fructoselysine ⇌ in the extracellular space. Fructoselysine exchange, no gene assigned.
- D-Fructuronate ⇌ in the extracellular space. D-Fructuronate exchange, no gene assigned.
- L-Fucose ⇌ in the extracellular space. L-Fucose exchange, no gene assigned.
- Fumarate ⇌ in the extracellular space. Fumarate exchange, no gene assigned.
- D-Glucose 1-phosphate ⇌ in the extracellular space. D-Glucose 1-phosphate exchange, no gene assigned.
- Sn-Glycero-3-phosphocholine ⇌ in the extracellular space. Sn-Glycero-3-phosphocholine exchange, no gene assigned.
- Sn-Glycero-3-phosphoethanolamine ⇌ in the extracellular space. Sn-Glycero-3-phosphoethanolamine exchange, no gene assigned.
- Glycerophosphoglycerol ⇌ in the extracellular space. Glycerophosphoglycerol exchange, no gene assigned.
- Sn-Glycero-3-phospho-1-inositol ⇌ in the extracellular space. Sn-Glycero-3-phospho-1-inositol exchange, no gene assigned.